One subsystem of bsubtilis (hollowjellyfish0405/GEM-Analysis-gapseq-AlphaGEM-Zebrafish), a genome-scale metabolic model of an organism or community that the file does not name: 11 reactions and 4 genes.

- D-Glucose + ATP => H+ + ADP + D-glucose-6-phosphate in the cytosol. ATP:D-glucose 6-phosphotransferase (EC 2.7.1.1, 2.7.1.2), encoded by sp_P54495_P54495.
- Glucose-1-phosphate <=> D-glucose-6-phosphate in the cytosol. alpha-D-Glucose 1-phosphate 1,6-phosphomutase (EC 5.4.2.2, 2.7.5.1), encoded by sp_P18159_P18159.
- Ribose 1-phosphate <=> ribose-5-phosphate in the cytosol. D-Ribose 1,5-phosphomutase (EC 5.4.2.7, 2.7.5.6), encoded by sp_P18159_P18159 or sp_P46353_P46353.
- beta-D-Glucose + ATP => H+ + ADP + beta-D-Glucose 6-phosphate in the cytosol. ATP:beta-D-glucose 6-phosphotransferase (EC 2.7.1.1, 2.7.1.2), encoded by sp_P54495_P54495.
- Glucose-1-phosphate <=> beta-D-Glucose 6-phosphate in the cytosol. alpha-D-glucose 1,6-phosphomutase (EC 5.4.2.2, 2.7.5.1), encoded by sp_P18159_P18159.
- alpha-D-Hexose 1-phosphate <=> alpha-D-Hexose 6-phosphate in the cytosol. alpha-D-Hexose 1-phosphate 1,6-phosphomutase (EC 5.4.2.2, 2.7.5.1), encoded by sp_P18159_P18159.
- Phosphate + Starch => Glucose-1-phosphate + Amylose in the cytosol. 1,4-alpha-D-Glucan:orthophosphate alpha-D-glucosyltransferase (EC 2.4.1.1), encoded by sp_P39123_P39123.
- Phosphate + branching glycogen <=> Glucose-1-phosphate + glycogen(n-1)branch in the cytosol. glycogen phosphorylase (EC 2.4.1.1), encoded by sp_P39123_P39123.
- Ribose 1-phosphate <=> alpha-D-Ribose 5-phosphate in the cytosol. D-Ribose 1,5-phosphomutase (EC 5.4.2.7, 2.7.5.6), encoded by sp_P18159_P18159 or sp_P46353_P46353.
- ATP + ALPHA-D-GLUCOSE => H+ + ADP + 6-O-phosphonato-alpha-D-glucopyranose in the cytosol. ATP:alpha-D-glucose 6-phosphotransferase (EC 2.7.1.1, 2.7.1.2), encoded by sp_P54495_P54495.
- Phosphate + Dextrin => Glucose-1-phosphate + Amylose in the cytosol. R06185 (EC 2.4.1.1), encoded by sp_P39123_P39123.

Genes: sp_P54495_P54495, sp_P18159_P18159, sp_P46353_P46353, sp_P39123_P39123

Subsystem: glycogen degradation II